One subsystem of Model Exported from COBRA Toolbox (emilpaulitz/PCM), a genome-scale metabolic model of an organism or community that the file does not name: 5 reactions and 12 genes.

reaction | equation | compartment | EC | gene rule | PMID
pyruvate:pyruvate acetaldehydetransferase (decarboxylating); | 2 Pyruvate + H+, proton -> CO2, carbon dioxide + 2-Acetolactate | chloroplast | 2.2.1.6 | LOC100274341 | -
(2R,3S)-3-methylmalate:NAD+ oxidoreductase | NADH + CO2, carbon dioxide + 2 H+, proton + 2-Oxobutanoate <-> NAD+ + D-erythro-3-Methylmalate | chloroplast | 1.1.1.85 | lcl_NC_050097.1_prot_NP_001150956.2_1441 or lcl_NC_050105.1_prot_NP_001149749.1_3959 | -
(R)-2-methylmalate hydro-lyase (2-methylmaleate-forming) | (R)-2-Methylmalate -> H2O, water + 2-Methylmaleate | chloroplast | 4.2.1.35 | lcl_NC_050099.1_prot_NP_001132276.1_5788 or lcl_NC_050099.1_prot_XP_008676589.1_5789 or lcl_NC_050099.1_prot_XP_008679969.2_5777 or lcl_NC_050099.1_prot_XP_023157924.1_5790 or lcl_NC_050100.1_prot_NP_001152605.1_5104 or lcl_NC_050100.1_prot_NP_001354127.1_2782 or lcl_NC_050100.1_prot_XP_008643878.1_5105 or lcl_NC_050100.1_prot_XP_020409015.1_5103 or lcl_NC_050100.1_prot_XP_023158279.1_2781 | -
2-methylmaleate hydratase; | H2O, water + 2-Methylmaleate -> D-erythro-3-Methylmalate | chloroplast | 4.2.1.35 | lcl_NC_050099.1_prot_NP_001132276.1_5788 or lcl_NC_050099.1_prot_XP_008676589.1_5789 or lcl_NC_050099.1_prot_XP_008679969.2_5777 or lcl_NC_050099.1_prot_XP_023157924.1_5790 or lcl_NC_050100.1_prot_NP_001152605.1_5104 or lcl_NC_050100.1_prot_NP_001354127.1_2782 or lcl_NC_050100.1_prot_XP_008643878.1_5105 or lcl_NC_050100.1_prot_XP_020409015.1_5103 or lcl_NC_050100.1_prot_XP_023158279.1_2781 | -
rxn05109 | H2O, water + Pyruvate + [FA0705] CoA 2:0 [Acetyl coenzyme A] + H+, proton -> CoA + (R)-2-Methylmalate | chloroplast | 2.3.3.21 | unknown gene | -

Genes: LOC100274341, lcl_NC_050097.1_prot_NP_001150956.2_1441, lcl_NC_050105.1_prot_NP_001149749.1_3959, lcl_NC_050099.1_prot_NP_001132276.1_5788, lcl_NC_050099.1_prot_XP_008676589.1_5789, lcl_NC_050099.1_prot_XP_008679969.2_5777, lcl_NC_050099.1_prot_XP_023157924.1_5790, lcl_NC_050100.1_prot_NP_001152605.1_5104, lcl_NC_050100.1_prot_NP_001354127.1_2782, lcl_NC_050100.1_prot_XP_008643878.1_5105, lcl_NC_050100.1_prot_XP_020409015.1_5103, lcl_NC_050100.1_prot_XP_023158279.1_2781

Subsystem: C5-Branched dibasic acid metabolism